One subsystem of Path2Models BMID000000141386, a genome-scale metabolic model of Sulfolobus tokodaii (strain DSM 16993 / JCM 10545 / NBRC 100140 / 7): 5 reactions and 7 genes.
The model assigns no subsystems; reactions are grouped by the KEGG pathway of their KEGG reaction, so a group may be only a fragment of its pathway. Arrows are two-way because the pipeline did not curate directions.

reaction | equation | compartment | EC | gene rule | PMID
R03898 | H2O + citraconate(2-) ⇌ D-erythro-3-methylmalate(2-) | intracellular | 4.2.1.35 | STK_RS03385 or STK_RS03390 | -
(2R,3S)-3-methylmalate:NAD+ oxidoreductase | NADH(2-) + CO(2) + 2-oxobutanoate ⇌ D-erythro-3-methylmalate(2-) + NAD(+) | intracellular | 1.1.1.85, 1.1.1.n5 | leuB | -
(R)-2-Methylmalate hydro-lyase | H2O + citraconate(2-) ⇌ D-citramalate(2-) | intracellular | 4.2.1.35 | STK_RS03385 or STK_RS03390 | -
pyruvate:pyruvate acetaldehydetransferase (decarboxylating) | H(+) + 2 pyruvate ⇌ CO(2) + 2-acetyllactate | intracellular | 2.2.1.6, 4.1.3.18 | STK_RS08105 or STK_RS13270 | -
Itaconate:CoA ligase (ADP-forming) | CoA + itaconate(2-) + ATP ⇌ itaconyl-CoA(5-) + ADP + phosphate | intracellular | 6.2.1.5 | sucD or STK_RS05335 | -

Subsystem: C5-Branched dibasic acid metabolism